One subsystem of 1048264.3 (emmamglass/PATHGENN), a genome-scale metabolic model of Streptococcus pyogenes HKU QMH11M0907901: 7 reactions and 3 genes.
The model file names no subsystems; reactions are grouped by the subsystem or pathway that their identifiers have in BiGG, VMH, KEGG or MetaCyc, so a group may be only a fragment of its pathway.
Identifiers like cyb:CYB_2403 are KEGG genes, often of other species, which seem to stand in for this genome's matching genes.

1. RXN-2562, EC 2.1.1.95
   delta-Tocopherol + S-Adenosyl-L-methionine → beta-Tocopherol + S-Adenosyl-homocysteine + H+  (cytosol)
   Genes: cyb:CYB_2403

2. R05614, EC 2.1.1.64
   2-Octaprenyl-3-methyl-5-hydroxy-6-methoxy-1,4-benzoquinone + S-Adenosyl-L-methionine ⇌ Ubiquinone-8 + S-Adenosyl-homocysteine + 3 H+  (cytosol)
   Genes: blau:DQQ01_10870

3. S-Adenosyl-L-Methionine:3-(All-Trans-Octaprenyl)Benzene-1,2-Diol 2-O-Methyltransferase, EC 2.1.1.222
   2-Octaprenyl-6-hydroxyphenol + S-Adenosyl-L-methionine ⇌ 2-Octaprenyl-6-methoxyphenol + S-Adenosyl-homocysteine + H+  (cytosol)
   Genes: blau:DQQ01_10870

4. S-Adenosyl-L-Methionine:3-Polyprenylcatechol 1-O-Methyltransferase;, EC 2.1.1.-, 2.1.1.222
   3-Polyprenylcatechol + S-Adenosyl-L-methionine ⇌ 2-Polyprenyl-6-methoxyphenol + S-Adenosyl-homocysteine + H+  (cytosol)
   Genes: blau:DQQ01_10870

5. R08781, EC 2.1.1.114, 2.1.1.64
   2-Polyprenyl-3-methyl-5-hydroxy-6-methoxy-1,4-benzoquinone + S-Adenosyl-L-methionine ⇌ S-Adenosyl-homocysteine + Q  (cytosol)
   Genes: blau:DQQ01_10870

6. S-adenosyl-L-methionine:gamma-tocopherol 5-O-methyltransferase, EC 2.1.1.95
   gamma-Tocopherol + S-Adenosyl-L-methionine → Vitamin E + S-Adenosyl-homocysteine + H+  (cytosol)
   Genes: cyb:CYB_2403

7. Tyrosine Transaminase, EC 2.6.1.1, 2.6.1.5, 2.6.1.57
   L-Tyrosine + 2-Oxoglutarate ⇌ p-hydroxyphenylpyruvate + L-Glutamate  (cytosol)
   Genes: mdv:C5Q96_00430

Genes: cyb:CYB_2403, blau:DQQ01_10870, mdv:C5Q96_00430

Subsystem: Ubiquinone and other terpenoid-quinone biosynthesis